Pathway: Biosynthesis of cofactors - Edwardsiella piscicida EIB202 (part 2 of 2)
KEGG pathway etr01240
Organism: Edwardsiella piscicida EIB202 (Prokaryotes > Bacteria > Enterobacteria > Edwardsiella)
The steps and any description are KEGG's general ones. This genome's genes are matched to them by orthology.

[Coenzyme A biosynthesis, pantothenate => CoA (module M00120, complete in this genome)]
(3) (R)-4'-Phosphopantothenoyl-L-cysteine => Pantetheine 4'-phosphate. (R)-4'-Phosphopantothenoyl-L-cysteine <=> Pantetheine 4'-phosphate + CO2 (R03269, EC 4.1.1.36). Catalysed by phosphopantothenoylcysteine decarboxylase / phosphopantothenate---cysteine ligase: dfp.
(4) Pantetheine 4'-phosphate => Dephospho-CoA. ATP + Pantetheine 4'-phosphate <=> Diphosphate + Dephospho-CoA (R03035, EC 2.7.7.3). Catalysed by pantetheine-phosphate adenylyltransferase: coaD (ETAE_0070).
(5) Dephospho-CoA => CoA. ATP + Dephospho-CoA <=> ADP + CoA (R00130, EC 2.7.1.24). Catalysed by dephospho-CoA kinase: coaE (ETAE_0650).

[Biotin biosynthesis, pimeloyl-ACP/CoA => biotin (module M00123, complete in this genome)]
(1) Pimeloyl-[acyl-carrier protein] => 8-Amino-7-oxononanoate. Pimeloyl-[acyl-carrier protein] + L-Alanine <=> 8-Amino-7-oxononanoate + Acyl-carrier protein + CO2 (R10124, EC 2.3.1.47). Catalysed by 8-amino-7-oxononanoate synthase: bioF2 (ETAE_2553).
(2) New starting compound: Pimeloyl-CoA => 8-Amino-7-oxononanoate. Pimeloyl-CoA + L-Alanine <=> 8-Amino-7-oxononanoate + CoA + CO2 (R03210, EC 2.3.1.47). Catalysed by 8-amino-7-oxononanoate synthase: bioF2.
(3) 8-Amino-7-oxononanoate => 7,8-Diaminononanoate. S-Adenosyl-L-methionine + 8-Amino-7-oxononanoate <=> S-Adenosyl-4-methylthio-2-oxobutanoate + 7,8-Diaminononanoate (R03231, EC 2.6.1.62). Catalysed by adenosylmethionine---8-amino-7-oxononanoate aminotransferase: bioA (ETAE_2555).
(4) 7,8-Diaminononanoate => Dethiobiotin. ATP + 7,8-Diaminononanoate + CO2 <=> ADP + Orthophosphate + Dethiobiotin (R03182, EC 6.3.3.3). Catalysed by dethiobiotin synthetase: ETAE_1714, bioD (ETAE_2550).
(5) Dethiobiotin => Biotin. Dethiobiotin + Sulfur donor + 2 S-Adenosyl-L-methionine + 2 e- + 2 H+ <=> Biotin + 2 L-Methionine + 2 5'-Deoxyadenosine (R01078, EC 2.8.1.6). Catalysed by biotin synthase: bioB (ETAE_2554).

[Molybdenum cofactor biosynthesis, GTP => molybdenum cofactor (module M00880, complete in this genome)]
(1) GTP => (8S)-3',8-Cyclo-7,8-dihydroguanosine 5'-triphosphate. GTP + S-Adenosyl-L-methionine + Reduced acceptor <=> (8S)-3',8-Cyclo-7,8-dihydroguanosine 5'-triphosphate + 5'-Deoxyadenosine + L-Methionine + Acceptor (R09394, EC 4.1.99.22). Catalysed by GTP 3',8-cyclase: moaA (ETAE_2347).
(2) (8S)-3',8-Cyclo-7,8-dihydroguanosine 5'-triphosphate => Precursor Z. (8S)-3',8-Cyclo-7,8-dihydroguanosine 5'-triphosphate + H2O <=> Precursor Z + Diphosphate (R11372, EC 4.6.1.17). Catalysed by cyclic pyranopterin monophosphate synthase: moaC (ETAE_2346).
(3) Precursor Z => Molybdopterin. Precursor Z + 2 Thiocarboxy-[sulfur-carrier protein] <=> Molybdopterin + 2 Sulfur-carrier protein (R09395, EC 2.8.1.12). Catalysed by molybdopterin synthase catalytic subunit: moaE (ETAE_2344).
(4) Molybdopterin => Adenylated molybdopterin. ATP + Molybdopterin <=> Diphosphate + Adenylated molybdopterin (R09726, EC 2.7.7.75). Catalysed by molybdopterin adenylyltransferase: mogA (ETAE_0573).
(5) Adenylated molybdopterin => Molybdoenzyme molybdenum cofactor. Adenylated molybdopterin + Molybdate <=> Molybdoenzyme molybdenum cofactor + AMP + H2O (R09735, EC 2.10.1.1). Catalysed by molybdopterin molybdotransferase: moeA (ETAE_1153).

[Adenine ribonucleotide biosynthesis, IMP => ADP,ATP (module M00049, complete in this genome)]
(1) IMP => N6-(1,2-Dicarboxyethyl)-AMP. GTP + IMP + L-Aspartate <=> GDP + Orthophosphate + N6-(1,2-Dicarboxyethyl)-AMP (R01135, EC 6.3.4.4). Catalysed by adenylosuccinate synthase: purA (ETAE_0358).
(2) N6-(1,2-Dicarboxyethyl)-AMP => AMP. N6-(1,2-Dicarboxyethyl)-AMP <=> Fumarate + AMP (R01083, EC 4.3.2.2). Catalysed by adenylosuccinate lyase: purB2 (ETAE_2056).
(3) AMP => ADP. ATP + AMP <=> 2 ADP (R00127, EC 2.7.4.3). Catalysed by adenylate kinase: adk (ETAE_1025).
(4) ADP => ATP. ATP + NDP <=> ADP + Nucleoside triphosphate (R00331, EC 2.7.4.6). Catalysed by nucleoside-diphosphate kinase: ndk.

[C1-unit interconversion, prokaryotes (module M00140, complete in this genome)]
(1) Tetrahydrofolate => 5,10-Methylenetetrahydrofolate. 5,10-Methylenetetrahydrofolate + Glycine + H2O <=> Tetrahydrofolate + L-Serine (R00945, EC 2.1.2.1). Catalysed by glycine hydroxymethyltransferase: ETAE_2821.
(2) 5,10-Methylenetetrahydrofolate <=> 5,10-Methenyltetrahydrofolate. 5,10-Methylenetetrahydrofolate + NADP+ <=> 5,10-Methenyltetrahydrofolate + NADPH (R01220, EC 1.5.1.5). Catalysed by methylenetetrahydrofolate dehydrogenase (NADP+) / methenyltetrahydrofolate cyclohydrolase: ETAE_2695.
(3) 5,10-Methenyltetrahydrofolate <=> 10-Formyltetrahydrofolate. 5,10-Methenyltetrahydrofolate + H2O <=> 10-Formyltetrahydrofolate + H+ (R01655, EC 3.5.4.9). Catalysed by methylenetetrahydrofolate dehydrogenase (NADP+) / methenyltetrahydrofolate cyclohydrolase: ETAE_2695.
(4) 10-Formyltetrahydrofolate => Tetrahydrofolate. Tetrahydrofolate + Formate + ATP <=> ADP + Orthophosphate + 10-Formyltetrahydrofolate (R00943, EC 6.3.4.3). Catalysed by formate--tetrahydrofolate ligase: ETAE_1702.

[Lipoic acid biosynthesis, plants and bacteria, octanoyl-ACP => dihydrolipoyl-E2/H (module M00881, complete in this genome)]
(1) Octanoyl-[acp] => [Lipoyl-carrier protein E2]-N6-octanoyl-L-lysine. Octanoyl-[acp] + Lipoyl-carrier protein E2 <=> [Lipoyl-carrier protein E2]-N6-octanoyl-L-lysine + Acyl-carrier protein (R12427, EC 2.3.1.181). Catalysed by lipoyl(octanoyl) transferase: lipB (ETAE_2649).
(2) [Lipoyl-carrier protein E2]-N6-octanoyl-L-lysine => Enzyme N6-(dihydrolipoyl)lysine. [Lipoyl-carrier protein E2]-N6-octanoyl-L-lysine + [Fe-S] cluster scaffold protein carrying a [4Fe-4S]2+ cluster + 2 S-Adenosyl-L-methionine + 2 Reduced [2Fe-2S] ferredoxin + 8 H+ <=> Enzyme N6-(dihydrolipoyl)lysine + [Fe-S] cluster scaffold protein + 2 Hydrogen sulfide + 4 Fe2+ + 2 L-Methionine + 2 5'-Deoxyadenosine + 2 Oxidized [2Fe-2S] ferredoxin (R12423, EC 2.8.1.8). Catalysed by lipoyl synthase: lipA (ETAE_2650).
(3) From the substrate of step 1: Octanoyl-[acp] => [Glycine cleavage system H]-N6-octanoyl-L-lysine. Octanoyl-[acp] + Glycine cleavage system H <=> [Glycine cleavage system H]-N6-octanoyl-L-lysine + Acyl-carrier protein (R12428, EC 2.3.1.181). Catalysed by lipoyl(octanoyl) transferase: lipB.
(4) [Glycine cleavage system H]-N6-octanoyl-L-lysine => Dihydrolipoylprotein. [Glycine cleavage system H]-N6-octanoyl-L-lysine + [Fe-S] cluster scaffold protein carrying a [4Fe-4S]2+ cluster + 2 S-Adenosyl-L-methionine + 2 Reduced [2Fe-2S] ferredoxin + 8 H+ <=> Dihydrolipoylprotein + [Fe-S] cluster scaffold protein + 2 Hydrogen sulfide + 4 Fe2+ + 2 L-Methionine + 2 5'-Deoxyadenosine + 2 Oxidized [2Fe-2S] ferredoxin (R12424, EC 2.8.1.8). Catalysed by lipoyl synthase: lipA.

[Glutathione biosynthesis, glutamate => glutathione (module M00118, complete in this genome)]
(1) L-Glutamate => gamma-L-Glutamyl-L-cysteine. ATP + L-Glutamate + L-Cysteine <=> ADP + Orthophosphate + gamma-L-Glutamyl-L-cysteine (R00894, EC 6.3.2.2). Catalysed by glutamate---cysteine ligase: gshA (ETAE_2855).
(2) gamma-L-Glutamyl-L-cysteine => Glutathione. ATP + gamma-L-Glutamyl-L-cysteine + Glycine <=> ADP + Orthophosphate + Glutathione (R00497, EC 6.3.2.3). Catalysed by glutathione synthase: gshB (ETAE_0278).

[Cobalamin biosynthesis, anaerobic, uroporphyrinogen III => sirohydrochlorin => cobyrinate a,c-diamide (module M00924, partly present)]
(1) Uroporphyrinogen III => Precorrin 2. Reaction R03194 (cysG, hemX), as in step 6 of module M00846.
(2) Precorrin 2 => Sirohydrochlorin. Reaction R03947 (cysG), as in step 7 of module M00846.
(3) Sirohydrochlorin => Cobalt-sirohydrochlorin. Sirohydrochlorin + Cobalt ion <=> Cobalt-sirohydrochlorin + 2 H+ (R05807, EC 4.99.1.3). Catalysed by sirohydrochlorin cobaltochelatase: cbiK (ETAE_1994).
(4) Cobalt-sirohydrochlorin => Cobalt-factor III. Cobalt-sirohydrochlorin + S-Adenosyl-L-methionine <=> Cobalt-factor III + S-Adenosyl-L-homocysteine (R05808, EC 2.1.1.151). Catalysed by precorrin-2/cobalt-factor-2 C20-methyltransferase: cbiL (ETAE_1993).
(5) Cobalt-factor III => Cobalt-precorrin 4. S-Adenosyl-L-methionine + Cobalt-factor III + Reduced acceptor <=> S-Adenosyl-L-homocysteine + Cobalt-precorrin 4 + Acceptor (R11580, EC 2.1.1.272). Catalysed by precorrin-3B C17-methyltransferase / cobalt-factor III methyltransferase: cbiH (ETAE_1996).
(6) Cobalt-precorrin 4 => Cobalt-precorrin 5A. Cobalt-precorrin 4 + S-Adenosyl-L-methionine <=> Cobalt-precorrin 5A + S-Adenosyl-L-homocysteine (R05810, EC 2.1.1.271). Catalysed by precorrin-4/cobalt-precorrin-4 C11-methyltransferase: cbiF (ETAE_1998).
(7) Cobalt-precorrin 5A => Cobalt-precorrin 5B. Cobalt-precorrin 5A + H2O <=> Cobalt-precorrin 5B + Acetaldehyde (R07772, EC 3.7.1.12). Catalysed by cobalt-precorrin 5A hydrolase: cbiG (ETAE_1997).
(8) Cobalt-precorrin 5B => Cobalt-precorrin 6. Cobalt-precorrin 5B + S-Adenosyl-L-methionine <=> Cobalt-precorrin 6 + S-Adenosyl-L-homocysteine (R07773, EC 2.1.1.195). Catalysed by cobalt-precorrin-5B (C1)-methyltransferase: cbiD (ETAE_2001).
(9) Cobalt-precorrin 6 => Cobalt-dihydro-precorrin 6. Cobalt-precorrin 6 + NADH + H+ <=> Cobalt-dihydro-precorrin 6 + NAD+ (R05812, EC 1.3.1.106). Catalysed by precorrin-6A/cobalt-precorrin-6A reductase: cbiJ (ETAE_1995).
(10) Cobalt-dihydro-precorrin 6 => Cobalt-precorrin 7. Cobalt-dihydro-precorrin 6 + S-Adenosyl-L-methionine <=> Cobalt-precorrin 7 + S-Adenosyl-L-homocysteine + CO2 (R07774, EC 2.1.1.196). Catalysed by cobalt-precorrin-6B (C15)-methyltransferase: cbiT (ETAE_1999).
(11) Cobalt-precorrin 7 => Cobalt-precorrin 8. Cobalt-precorrin 7 + S-Adenosyl-L-methionine <=> Cobalt-precorrin 8 + S-Adenosyl-L-homocysteine (R07775, EC 2.1.1.289). Catalysed by cobalt-precorrin-7 (C5)-methyltransferase: cbiE (ETAE_2000).
(12) Cobalt-precorrin 8 <=> Cobyrinate (R05814, EC 5.4.99.60). Catalysed by precorrin-8X/cobalt-precorrin-8 methylmutase: cbiC (ETAE_2002).
(13) Cobyrinate => Cob(II)yrinate a,c diamide. Cobyrinate + 2 L-Glutamine + 2 ATP + 2 H2O <=> Cob(II)yrinate a,c diamide + 2 L-Glutamate + 2 ADP + 2 Orthophosphate (R05815, EC 6.3.5.11). Catalysed by cobyrinic acid a,c-diamide synthase: cbiA (ETAE_2004).

[Pimeloyl-ACP biosynthesis, BioC-BioH pathway, malonyl-ACP => pimeloyl-ACP (module M00572, partly present)]
(1) Malonyl-[acyl-carrier protein] => Malonyl-[acp] methyl ester. S-Adenosyl-L-methionine + Malonyl-[acyl-carrier protein] <=> S-Adenosyl-L-homocysteine + Malonyl-[acp] methyl ester (R09543, EC 2.1.1.197). Catalysed by malonyl-CoA O-methyltransferase: bioC (ETAE_2551).
(2) Malonyl-[acp] methyl ester => 3-Ketoglutaryl-[acp] methyl ester. Malonyl-[acp] methyl ester + Malonyl-[acyl-carrier protein] <=> 3-Ketoglutaryl-[acp] methyl ester + CO2 + Acyl-carrier protein (R10115, EC 2.3.1.179, 2.3.1.41). Catalysed by 3-oxoacyl-[acyl-carrier-protein] synthase I: ETAE_0826, ETAE_2421; 3-oxoacyl-[acyl-carrier-protein] synthase II: fabF1 (ETAE_0823), fabF2 (ETAE_2097).
(3) 3-Ketoglutaryl-[acp] methyl ester => 3-Hydroxyglutaryl-[acp] methyl ester. 3-Ketoglutaryl-[acp] methyl ester + NADPH + H+ <=> 3-Hydroxyglutaryl-[acp] methyl ester + NADP+ (R10116, EC 1.1.1.100). Catalysed by 3-oxoacyl-[acyl-carrier protein] reductase: fabG1 (ETAE_0824), fabG2 (ETAE_2099), fabG3 (ETAE_2407).
(4) 3-Hydroxyglutaryl-[acp] methyl ester => Enoylglutaryl-[acp] methyl ester. 3-Hydroxyglutaryl-[acp] methyl ester <=> Enoylglutaryl-[acp] methyl ester + H2O (R10117, EC 4.2.1.59). Catalysed by 3-hydroxyacyl-[acyl-carrier-protein] dehydratase: fabZ (ETAE_0748).
(5) Enoylglutaryl-[acp] methyl ester => Glutaryl-[acp] methyl ester. Reaction R10118. No gene is listed for this step.
(6) Glutaryl-[acp] methyl ester => 3-Ketopimeloyl-[acp] methyl ester. Glutaryl-[acp] methyl ester + Malonyl-[acyl-carrier protein] <=> 3-Ketopimeloyl-[acp] methyl ester + CO2 + Acyl-carrier protein (R10119, EC 2.3.1.179, 2.3.1.41). Catalysed by 3-oxoacyl-[acyl-carrier-protein] synthase I: ETAE_0826, ETAE_2421; 3-oxoacyl-[acyl-carrier-protein] synthase II: fabF1, fabF2.
(7) 3-Ketopimeloyl-[acp] methyl ester => 3-Hydroxypimeloyl-[acp] methyl ester. 3-Ketopimeloyl-[acp] methyl ester + NADPH + H+ <=> 3-Hydroxypimeloyl-[acp] methyl ester + NADP+ (R10120, EC 1.1.1.100). Catalysed by 3-oxoacyl-[acyl-carrier protein] reductase: fabG1, fabG2, fabG3.
(8) 3-Hydroxypimeloyl-[acp] methyl ester => Enoylpimeloyl-[acp] methyl ester. 3-Hydroxypimeloyl-[acp] methyl ester <=> Enoylpimeloyl-[acp] methyl ester + H2O (R10121, EC 4.2.1.59). Catalysed by 3-hydroxyacyl-[acyl-carrier-protein] dehydratase: fabZ.
(9) Enoylpimeloyl-[acp] methyl ester => Pimeloyl-[acyl-carrier protein] methyl ester. Reaction R10122. No gene is listed for this step.
(10) Pimeloyl-[acyl-carrier protein] methyl ester => Pimeloyl-[acyl-carrier protein]. Pimeloyl-[acyl-carrier protein] methyl ester + H2O <=> Pimeloyl-[acyl-carrier protein] + Methanol (R09725, EC 3.1.1.85). Catalysed by pimeloyl-[acyl-carrier protein] methyl ester esterase: ETAE_3286.

[Cobalamin biosynthesis, aerobic, uroporphyrinogen III => precorrin 2 => cobyrinate a,c-diamide (module M00925, partly present)]
(1) Uroporphyrinogen III => Precorrin 2. Reaction R03194 (cysG, hemX), as in step 6 of module M00846.
(2) Precorrin 2 => Precorrin 3A. S-Adenosyl-L-methionine + Precorrin 2 <=> S-Adenosyl-L-homocysteine + Precorrin 3A + H+ (R03948, EC 2.1.1.130). Catalysed by precorrin-2/cobalt-factor-2 C20-methyltransferase: cbiL.
(3) Precorrin 3A => Precorrin 3B. Reaction R05217. No gene is listed for this step.
(4) Precorrin 3B => Precorrin 4. S-Adenosyl-L-methionine + Precorrin 3B <=> S-Adenosyl-L-homocysteine + Precorrin 4 (R05180, EC 2.1.1.131). Catalysed by precorrin-3B C17-methyltransferase / cobalt-factor III methyltransferase: cbiH.
(5) Precorrin 4 => Precorrin 5. S-Adenosyl-L-methionine + Precorrin 4 <=> S-Adenosyl-L-homocysteine + Precorrin 5 (R05181, EC 2.1.1.133). Catalysed by precorrin-4/cobalt-precorrin-4 C11-methyltransferase: cbiF.
(6) Precorrin 5 => Precorrin 6X. Reaction R05219. No gene is listed for this step.
(7) Precorrin 6X => Precorrin 6Y. Precorrin 6Y + NADP+ <=> Precorrin 6X + NADPH + H+ (R05150, EC 1.3.1.54). Catalysed by precorrin-6A/cobalt-precorrin-6A reductase: cbiJ.
(8) Precorrin 6Y => Precorrin 8X. Reaction R05149. No gene is listed for this step.
(9) Precorrin 8X <=> Hydrogenobyrinate (R05177, EC 5.4.99.61). Catalysed by precorrin-8X/cobalt-precorrin-8 methylmutase: cbiC.
(10) Hydrogenobyrinate => Hydrogenobyrinate a,c diamide. Hydrogenobyrinate + 2 L-Glutamine + 2 ATP + 2 H2O <=> Hydrogenobyrinate a,c diamide + 2 Orthophosphate + 2 L-Glutamate + 2 ADP (R05224, EC 6.3.5.9). Catalysed by cobyrinic acid a,c-diamide synthase: cbiA.
(11) Hydrogenobyrinate a,c diamide => Cob(II)yrinate a,c diamide. Reaction R05227. No gene is listed for this step.

[Thiamine biosynthesis, prokaryotes, AIR (+ DXP/tyrosine) => TMP/TPP (module M00127, partly present)]
(1) Sulfur-carrier protein => Adenylyl-[sulfur-carrier protein]. Reaction R07459. No gene is listed for this step.
(2) Adenylyl-[sulfur-carrier protein] => Thiocarboxy-[sulfur-carrier protein]. [Enzyme]-S-sulfanylcysteine + Adenylyl-[sulfur-carrier protein] + Reduced acceptor <=> AMP + Thiocarboxy-[sulfur-carrier protein] + [Enzyme]-cysteine + Acceptor (R07461, EC 2.8.1.4). Catalysed by tRNA uracil 4-sulfurtransferase: thiI (ETAE_0982).
(3) New starting compound: L-Tyrosine => Iminoglycine. Reaction R10246. No gene is listed for this step.
(4) 1-Deoxy-D-xylulose 5-phosphate + Iminoglycine + Thiocarboxy-[sulfur-carrier protein] => 2-[(2R,5Z)-2-Carboxy-4-methylthiazol-5(2H)-ylidene]ethyl phosphate. Reaction R10247. No gene is listed for this step.
(5) 2-[(2R,5Z)-2-Carboxy-4-methylthiazol-5(2H)-ylidene]ethyl phosphate => 2-(2-Carboxy-4-methylthiazol-5-yl)ethyl phosphate. Reaction R09977. No gene is listed for this step.
(6) New starting compound: Aminoimidazole ribotide => 4-Amino-2-methyl-5-(phosphooxymethyl)pyrimidine. Aminoimidazole ribotide + S-Adenosyl-L-methionine <=> 4-Amino-2-methyl-5-(phosphooxymethyl)pyrimidine + 5'-Deoxyadenosine + L-Methionine + Formate + CO (R03472, EC 4.1.99.17). Catalysed by phosphomethylpyrimidine synthase: thiC (ETAE_0178).
(7) 4-Amino-2-methyl-5-(phosphooxymethyl)pyrimidine => 4-Amino-5-hydroxymethyl-2-methylpyrimidine diphosphate. ATP + 4-Amino-2-methyl-5-(phosphooxymethyl)pyrimidine <=> ADP + 4-Amino-5-hydroxymethyl-2-methylpyrimidine diphosphate (R04509, EC 2.7.4.7). Catalysed by hydroxymethylpyrimidine/phosphomethylpyrimidine kinase: thiD (ETAE_1059).
(8) 4-Amino-5-hydroxymethyl-2-methylpyrimidine diphosphate + 2-(2-Carboxy-4-methylthiazol-5-yl)ethyl phosphate => Thiamin monophosphate. 4-Amino-5-hydroxymethyl-2-methylpyrimidine diphosphate + 2-(2-Carboxy-4-methylthiazol-5-yl)ethyl phosphate <=> Thiamin monophosphate + Diphosphate + CO2 (R10712, EC 2.5.1.3). Catalysed by thiamine-phosphate pyrophosphorylase: thiE (ETAE_0177).
(9) Thiamin monophosphate => Thiamin diphosphate. ATP + Thiamin monophosphate <=> ADP + Thiamin diphosphate (R00617, EC 2.7.4.16). Catalysed by thiamine-monophosphate kinase: thiL (ETAE_0977).

[Further reactions]
Coproporphyrin III => Fe-coproporphyrin III. Fe-coproporphyrin III + 2 H+ <=> Coproporphyrin III + Fe2+ (R11329, EC 4.99.1.9). Catalysed by protoporphyrin/coproporphyrin ferrochelatase: hemH.
Nicotinate D-ribonucleotide => Deamino-NAD+. ATP + Nicotinate D-ribonucleotide <=> Diphosphate + Deamino-NAD+ (R03005, EC 2.7.7.18). Catalysed by nicotinate-nucleotide adenylyltransferase: nadD (ETAE_2641).
Deamino-NAD+ => NAD+. ATP + Deamino-NAD+ + L-Glutamine + H2O <=> AMP + Diphosphate + NAD+ + L-Glutamate (R00257, EC 6.3.5.1). Catalysed by NAD+ synthase (glutamine-hydrolysing): nadE (ETAE_0778).
D-Fructose 6-phosphate => D-Mannose 6-phosphate. D-Mannose 6-phosphate <=> D-Fructose 6-phosphate (R00772, EC 5.3.1.8). Catalysed by mannose-6-phosphate isomerase: ETAE_1707.
D-Glucose 1-phosphate => UDP-glucose. UTP + D-Glucose 1-phosphate <=> Diphosphate + UDP-glucose (R00289, EC 2.7.7.9). Catalysed by UTP--glucose-1-phosphate uridylyltransferase: galF (ETAE_1200), galU (ETAE_1503).
UDP-glucose => UDP-glucuronate. UDP-glucose + H2O + 2 NAD+ <=> UDP-glucuronate + 2 NADH + 2 H+ (R00286, EC 1.1.1.22). Catalysed by UDPglucose 6-dehydrogenase: ugd (ETAE_1202).
beta-D-Glucuronoside => D-Glucuronate. H2O + beta-D-Glucuronoside <=> D-Glucuronate + Alcohol (R01478, EC 3.2.1.31). Catalysed by beta-glucuronidase: uidA (ETAE_3023).
Thiamin monophosphate => Thiamine. Thiamin monophosphate + H2O <=> Thiamine + Orthophosphate (R02135, EC 3.1.3.1). Catalysed by alkaline phosphatase: phoA.
8-Amino-7-(carboxyamino)nonanoate => Dethiobiotin. 8-Amino-7-(carboxyamino)nonanoate + ATP <=> Dethiobiotin + ADP + Orthophosphate (R12934, EC 6.3.3.3). Catalysed by dethiobiotin synthetase: ETAE_1714, bioD.
Chorismate => 4-Amino-4-deoxychorismate. Chorismate + L-Glutamine <=> 4-Amino-4-deoxychorismate + L-Glutamate (R01716, EC 2.6.1.85). Catalysed by para-aminobenzoate synthetase component II: pabA (ETAE_3248); para-aminobenzoate synthetase component I: ETAE_1840.
4-Amino-4-deoxychorismate => 4-Aminobenzoate. 4-Amino-4-deoxychorismate <=> 4-Aminobenzoate + Pyruvate (R05553, EC 4.1.3.38). Catalysed by 4-amino-4-deoxychorismate lyase: pabC (ETAE_2096).
Phylloquinone => Phylloquinol. Phylloquinone + NADH + H+ <=> Phylloquinol + NAD+ (R03816, EC 1.6.5.2). Catalysed by NAD(P)H dehydrogenase (quinone): ETAE_2343.
GTP => 7,8-Dihydroneopterin 3'-triphosphate. GTP + H2O <=> 7,8-Dihydroneopterin 3'-triphosphate + Formate (R00424, EC 3.5.4.16). Catalysed by GTP cyclohydrolase IA: folE.
7,8-Dihydroneopterin 3'-triphosphate => 6-Pyruvoyltetrahydropterin. 7,8-Dihydroneopterin 3'-triphosphate <=> 6-Pyruvoyltetrahydropterin + Triphosphate (R04286, EC 4.2.3.12). Catalysed by 6-pyruvoyltetrahydropterin/6-carboxytetrahydropterin synthase: ygcM (ETAE_1047).
4-Methyl-5-(2-phosphooxyethyl)thiazole + 4-Amino-5-hydroxymethyl-2-methylpyrimidine diphosphate => Thiamin monophosphate. 4-Amino-5-hydroxymethyl-2-methylpyrimidine diphosphate + 4-Methyl-5-(2-phosphooxyethyl)thiazole <=> Diphosphate + Thiamin monophosphate (R03223, EC 2.5.1.3). Catalysed by thiamine-phosphate pyrophosphorylase: thiE.
Menaquinone => Menaquinol. Menaquinone + H+ + NADH <=> Menaquinol + NAD+ (R02964, EC 1.6.5.2). Catalysed by NAD(P)H dehydrogenase (quinone): ETAE_2343.
NAD+ => NADP+. ATP + NAD+ <=> ADP + NADP+ (R00104, EC 2.7.1.23). Catalysed by NAD+ kinase: ETAE_2736.
Dihydrofolate <=> Folate. Dihydrofolate + NAD+ <=> Folate + NADH + H+ (R02235, EC 1.5.1.3). Catalysed by dihydrofolate reductase: folA.
Folate => Tetrahydrofolate. Tetrahydrofolate + 2 NAD+ <=> Folate + 2 NADH + 2 H+ (R00937, EC 1.5.1.3). Catalysed by dihydrofolate reductase: folA.
Tetrahydrofolate <=> THF-L-glutamate. ATP + Tetrahydrofolate + L-Glutamate <=> ADP + Orthophosphate + THF-L-glutamate (R00942, EC 6.3.2.17). Catalysed by dihydrofolate synthase / folylpolyglutamate synthase: folC.
Folate => Tetrahydrofolate. Tetrahydrofolate + 2 NADP+ <=> Folate + 2 NADPH + 2 H+ (R00940, EC 1.5.1.3). Catalysed by dihydrofolate reductase: folA.
Dihydrofolate <=> Folate. Dihydrofolate + NADP+ <=> Folate + NADPH + H+ (R02236, EC 1.5.1.3). Catalysed by dihydrofolate reductase: folA.
UDP-glucuronate <=> UDP-D-galacturonate (R01385, EC 5.1.3.6). Catalysed by UDP-glucuronate 4-epimerase: ETAE_1203.
4-Amino-5-hydroxymethyl-2-methylpyrimidine => 4-Amino-2-methyl-5-(phosphooxymethyl)pyrimidine. ATP + 4-Amino-5-hydroxymethyl-2-methylpyrimidine <=> ADP + 4-Amino-2-methyl-5-(phosphooxymethyl)pyrimidine (R03471, EC 2.7.1.49). Catalysed by hydroxymethylpyrimidine/phosphomethylpyrimidine kinase: thiD.
5-(2-Hydroxyethyl)-4-methylthiazole => 4-Methyl-5-(2-phosphooxyethyl)thiazole. ATP + 5-(2-Hydroxyethyl)-4-methylthiazole <=> ADP + 4-Methyl-5-(2-phosphooxyethyl)thiazole (R04448, EC 2.7.1.50). Catalysed by hydroxyethylthiazole kinase: thiM (ETAE_1058).
Enzyme N6-(dihydrolipoyl)lysine <=> Enzyme N6-(lipoyl)lysine. Enzyme N6-(dihydrolipoyl)lysine + NAD+ <=> Enzyme N6-(lipoyl)lysine + NADH + H+ (R07618, EC 1.8.1.4). Catalysed by dihydrolipoyl dehydrogenase: lpdA (ETAE_0662), ETAE_3478.
Pyridoxal <=> Pyridoxal phosphate. ATP + Pyridoxal <=> ADP + Pyridoxal phosphate (R00174, EC 2.7.1.35). Catalysed by pyridoxine kinase: pdxK (ETAE_1691).
L-Methionine => S-Adenosyl-L-methionine. Orthophosphate + Diphosphate + S-Adenosyl-L-methionine <=> ATP + L-Methionine + H2O (R00177, EC 2.5.1.6). Catalysed by S-adenosylmethionine synthetase: metK (ETAE_2964).
Nicotinamide => Nicotinate. Nicotinamide + H2O <=> Nicotinate + Ammonia (R01268, EC 3.5.1.19). Catalysed by nicotinamidase/pyrazinamidase: pncA (ETAE_1486).
Nicotinate => Nicotinate D-ribonucleotide. Nicotinate D-ribonucleotide + Diphosphate + ADP + Orthophosphate <=> Nicotinate + 5-Phospho-alpha-D-ribose 1-diphosphate + ATP + H2O + H+ (R01724, EC 6.3.4.21). Catalysed by nicotinate phosphoribosyltransferase: ETAE_1241.
Cob(I)alamin => Cobamide coenzyme. ATP + Cob(I)alamin <=> Triphosphate + Cobamide coenzyme (R01492, EC 2.5.1.17). Catalysed by cob(I)alamin adenosyltransferase: btuR.
Pyridoxine <=> Pyridoxine phosphate. ATP + Pyridoxine <=> ADP + Pyridoxine phosphate (R01909, EC 2.7.1.35). Catalysed by pyridoxine kinase: pdxK.
L-Cysteine => [Enzyme]-S-sulfanylcysteine. [Enzyme]-cysteine + L-Cysteine <=> [Enzyme]-S-sulfanylcysteine + L-Alanine (R07460, EC 2.8.1.7). Catalysed by cysteine desulfurase: nifS (ETAE_2815).
Octanoic acid => [Lipoyl-carrier protein E2]-N6-octanoyl-L-lysine. ATP + Octanoic acid + Lipoyl-carrier protein E2 <=> [Lipoyl-carrier protein E2]-N6-octanoyl-L-lysine + AMP + Diphosphate (R12429, EC 6.3.1.20). Catalysed by lipoate---protein ligase: lplA (ETAE_1804).
7,8-Dihydrobiopterin => Tetrahydrobiopterin. Tetrahydrobiopterin + NADP+ <=> 7,8-Dihydrobiopterin + NADPH + H+ (R11765, EC 1.5.1.3). Catalysed by dihydrofolate reductase: folA.
THF-polyglutamate <=> THF-polyglutamate. ATP + THF-polyglutamate(n) + L-Glutamate <=> ADP + Orthophosphate + THF-polyglutamate(n+1) (R04241, EC 6.3.2.17). Catalysed by dihydrofolate synthase / folylpolyglutamate synthase: folC.

[Other genes on the map]
ETAE_0417: putative lipid carrier protein [K24843]

[Modules complete in this genome]
Riboflavin biosynthesis, plants and bacteria, GTP => riboflavin/FMN/FAD (M00125)
Tetrahydrofolate biosynthesis, GTP => THF (M00126)
Adenine ribonucleotide biosynthesis, IMP => ADP,ATP (M00049)
De novo pyrimidine biosynthesis, glutamine (+ PRPP) => UMP (M00051)
Pyrimidine ribonucleotide biosynthesis, UMP => UDP/UTP,CDP/CTP (M00052)
C1-unit interconversion, prokaryotes (M00140)
Menaquinone biosynthesis, chorismate (+ polyprenyl-PP) => menaquinol (M00116)
Ubiquinone biosynthesis, prokaryotes, chorismate (+ polyprenyl-PP) => ubiquinol (M00117)
Glutathione biosynthesis, glutamate => glutathione (M00118)
Pantothenate biosynthesis, valine/L-aspartate => pantothenate (M00119)
Coenzyme A biosynthesis, pantothenate => CoA (M00120)
Heme biosynthesis, plants and bacteria, glutamate => heme (M00121)
Cobalamin biosynthesis, cobyrinate a,c-diamide => cobalamin (M00122)
Biotin biosynthesis, pimeloyl-ACP/CoA => biotin (M00123)
Pyridoxal phosphate biosynthesis, erythrose-4P => pyridoxal-P (M00124)
Siroheme biosynthesis, glutamyl-tRNA => siroheme (M00846)
Lipoic acid biosynthesis, plants and bacteria, octanoyl-ACP => dihydrolipoyl-E2/H (M00881)
Molybdenum cofactor biosynthesis, GTP => molybdenum cofactor (M00880)
Ubiquinone biosynthesis, O2-independent, prokaryotes, chorismate (+ polyprenyl-PP) => ubiquinol (M00989)
